# Nitrogen cycle - Endozoicomonas sp. GU-1
KEGG pathway eng01310
Organism: Endozoicomonas sp. GU-1 (Prokaryotes > Bacteria > other Gammaproteobacteria > Endozoicomonas)
Derived from the reference map by orthology, which does not show that the pathway is active here.
Only part of this genome's gene assignments is listed here.
Class: Pathway map

This map is essentially the same as map00910 Nitrogen metabolism, but an emphasis here is how chemical compounds are transformed as a biogeochemical cycle and how different microorganisms are involved in specific transformation processes represented by KEGG module M numbers. They include: nitrogen fixation of converting atmospheric nitrogen to ammonia by diazotrophs, such as Rhizobium and Klebsiella, nitrification or oxidation of ammonia to nitrite and nitrate by denitrifying bacteria, such as Nitrosospira, denitrification or reduction of nitrate ultimately to molecular nitrogen by denitrifying bacteria, such as Pseudomonas, dissimilatory nitrate reduction from nitrate to ammonia by many bacteria including Enterobacteria, and annamox or anaerobic ammonium oxidation for conversion of nitrite and ammonium ion directly to molecular nitrogen by certain Planctomycetota. In the nitrogen cycle, eukaryotes are involved only in the energy-consuming assimilatory nitrate reduction. More details of organism groups responsible for each transformation step can be viewed from Taxonomy mapping.

Assimilatory nitrate reduction, nitrate => ammonia (module M00531, partly present):
1) Nitrate => Nitrite. Nitrite + Acceptor + H2O <=> Nitrate + Reduced acceptor (R00798, EC 1.7.99.-). Catalysed by assimilatory nitrate reductase catalytic subunit: O2T12_16905.
2) Nitrite => Ammonia. Ammonia + 3 NAD+ + 2 H2O <=> Nitrite + 3 NADH + 3 H+ (R00787, EC 1.7.1.15, 1.7.1.4). Catalysed by nitrite reductase (NADH) large subunit: nirB (O2T12_16920); nitrite reductase (NADH) small subunit: nirD (O2T12_16915); nitrite reductase [NAD(P)H] large subunit: O2T12_16910. Alternatively: Ammonia + 3 NADP+ + 2 H2O <=> Nitrite + 3 NADPH + 3 H+ (R00789, EC 1.7.1.4). Catalysed by nitrite reductase [NAD(P)H] large subunit: O2T12_16910.
